Fatty acid metabolism - Streptococcus sp. A12
KEGG pathway stra01212
Organism: Streptococcus sp. A12 (Prokaryotes > Bacteria > Bacilli > Streptococcus)
The steps and any description are KEGG's general ones. This genome's genes are matched to them by orthology.
Class: Pathway map

Fatty acid biosynthesis, elongation (module M00083, complete in this genome):
(1) Acetyl-[acyl-carrier protein] + Malonyl-[acyl-carrier protein] => Acetoacetyl-[acp]. Acetyl-[acyl-carrier protein] + Malonyl-[acyl-carrier protein] <=> Acetoacetyl-[acp] + CO2 + Acyl-carrier protein (R04355, EC 2.3.1.179). Catalysed by 3-oxoacyl-[acyl-carrier-protein] synthase II: ATM98_08815.
(2) Acetoacetyl-[acp] => (3R)-3-Hydroxybutanoyl-[acyl-carrier protein]. (3R)-3-Hydroxybutanoyl-[acyl-carrier protein] + NADP+ <=> Acetoacetyl-[acp] + NADPH + H+ (R04533, EC 1.1.1.100). Catalysed by 3-oxoacyl-[acyl-carrier protein] reductase: fabG (ATM98_00630), ATM98_08810.
(3) (3R)-3-Hydroxybutanoyl-[acyl-carrier protein] => But-2-enoyl-[acyl-carrier protein]. (3R)-3-Hydroxybutanoyl-[acyl-carrier protein] <=> But-2-enoyl-[acyl-carrier protein] + H2O (R04428, EC 4.2.1.59). Catalysed by 3-hydroxyacyl-[acyl-carrier-protein] dehydratase: ATM98_08825.
(4) But-2-enoyl-[acyl-carrier protein] => Butyryl-[acp]. Butyryl-[acp] + NAD+ <=> But-2-enoyl-[acyl-carrier protein] + NADH + H+ (R04429, EC 1.3.1.9). Catalysed by enoyl-[acyl-carrier protein] reductase II: ATM98_08800.
(5) Butyryl-[acp] + Malonyl-[acyl-carrier protein] => 3-Oxohexanoyl-[acp]. Butyryl-[acp] + Malonyl-[acyl-carrier protein] <=> 3-Oxohexanoyl-[acp] + CO2 + Acyl-carrier protein (R04952, EC 2.3.1.179). Catalysed by 3-oxoacyl-[acyl-carrier-protein] synthase II: ATM98_08815.
(6) 3-Oxohexanoyl-[acp] => (3R)-3-Hydroxyhexanoyl-[acyl-carrier protein]. (3R)-3-Hydroxyhexanoyl-[acyl-carrier protein] + NADP+ <=> 3-Oxohexanoyl-[acp] + NADPH + H+ (R04953, EC 1.1.1.100). Catalysed by 3-oxoacyl-[acyl-carrier protein] reductase: fabG, ATM98_08810.
(7) (3R)-3-Hydroxyhexanoyl-[acyl-carrier protein] => trans-Hex-2-enoyl-[acp]. (3R)-3-Hydroxyhexanoyl-[acyl-carrier protein] <=> trans-Hex-2-enoyl-[acp] + H2O (R04954, EC 4.2.1.59). Catalysed by 3-hydroxyacyl-[acyl-carrier-protein] dehydratase: ATM98_08825.
(8) trans-Hex-2-enoyl-[acp] => Hexanoyl-[acp]. Hexanoyl-[acp] + NAD+ <=> trans-Hex-2-enoyl-[acp] + NADH + H+ (R04955, EC 1.3.1.9). Catalysed by enoyl-[acyl-carrier protein] reductase II: ATM98_08800.
(9) Hexanoyl-[acp] + Malonyl-[acyl-carrier protein] => 3-Oxooctanoyl-[acp]. Hexanoyl-[acp] + Malonyl-[acyl-carrier protein] <=> 3-Oxooctanoyl-[acp] + CO2 + Acyl-carrier protein (R04957, EC 2.3.1.179). Catalysed by 3-oxoacyl-[acyl-carrier-protein] synthase II: ATM98_08815.
(10) 3-Oxooctanoyl-[acp] => (3R)-3-Hydroxyoctanoyl-[acyl-carrier protein]. (3R)-3-Hydroxyoctanoyl-[acyl-carrier protein] + NADP+ <=> 3-Oxooctanoyl-[acp] + NADPH + H+ (R04536, EC 1.1.1.100). Catalysed by 3-oxoacyl-[acyl-carrier protein] reductase: fabG, ATM98_08810.
(11) (3R)-3-Hydroxyoctanoyl-[acyl-carrier protein] => trans-Oct-2-enoyl-[acp]. (3R)-3-Hydroxyoctanoyl-[acyl-carrier protein] <=> trans-Oct-2-enoyl-[acp] + H2O (R04537, EC 4.2.1.59). Catalysed by 3-hydroxyacyl-[acyl-carrier-protein] dehydratase: ATM98_08825.
(12) trans-Oct-2-enoyl-[acp] => Octanoyl-[acp]. Octanoyl-[acp] + NAD+ <=> trans-Oct-2-enoyl-[acp] + NADH + H+ (R04958, EC 1.3.1.9). Catalysed by enoyl-[acyl-carrier protein] reductase II: ATM98_08800.
(13) Octanoyl-[acp] + Malonyl-[acyl-carrier protein] => 3-Oxodecanoyl-[acp]. Octanoyl-[acp] + Malonyl-[acyl-carrier protein] <=> 3-Oxodecanoyl-[acp] + CO2 + Acyl-carrier protein (R04960, EC 2.3.1.179). Catalysed by 3-oxoacyl-[acyl-carrier-protein] synthase II: ATM98_08815.
(14) 3-Oxodecanoyl-[acp] => (3R)-3-Hydroxydecanoyl-[acyl-carrier protein]. (3R)-3-Hydroxydecanoyl-[acyl-carrier protein] + NADP+ <=> 3-Oxodecanoyl-[acp] + NADPH (R04534, EC 1.1.1.100). Catalysed by 3-oxoacyl-[acyl-carrier protein] reductase: fabG, ATM98_08810.
(15) (3R)-3-Hydroxydecanoyl-[acyl-carrier protein] => trans-Dec-2-enoyl-[acp]. (3R)-3-Hydroxydecanoyl-[acyl-carrier protein] <=> trans-Dec-2-enoyl-[acp] + H2O (R04535, EC 4.2.1.59). Catalysed by 3-hydroxyacyl-[acyl-carrier-protein] dehydratase: ATM98_08825.
(16) trans-Dec-2-enoyl-[acp] => Decanoyl-[acp]. Decanoyl-[acp] + NAD+ <=> trans-Dec-2-enoyl-[acp] + NADH + H+ (R04961, EC 1.3.1.9). Catalysed by enoyl-[acyl-carrier protein] reductase II: ATM98_08800.
(17) Decanoyl-[acp] + Malonyl-[acyl-carrier protein] => 3-Oxododecanoyl-[acp]. Decanoyl-[acp] + Malonyl-[acyl-carrier protein] <=> 3-Oxododecanoyl-[acp] + CO2 + Acyl-carrier protein (R04963, EC 2.3.1.179). Catalysed by 3-oxoacyl-[acyl-carrier-protein] synthase II: ATM98_08815.
(18) 3-Oxododecanoyl-[acp] => (3R)-3-Hydroxydodecanoyl-[acyl-carrier protein]. (3R)-3-Hydroxydodecanoyl-[acyl-carrier protein] + NADP+ <=> 3-Oxododecanoyl-[acp] + NADPH + H+ (R04964, EC 1.1.1.100). Catalysed by 3-oxoacyl-[acyl-carrier protein] reductase: fabG, ATM98_08810.
(19) (3R)-3-Hydroxydodecanoyl-[acyl-carrier protein] => trans-Dodec-2-enoyl-[acp]. (3R)-3-Hydroxydodecanoyl-[acyl-carrier protein] <=> trans-Dodec-2-enoyl-[acp] + H2O (R04965, EC 4.2.1.59). Catalysed by 3-hydroxyacyl-[acyl-carrier-protein] dehydratase: ATM98_08825.
(20) trans-Dodec-2-enoyl-[acp] => Dodecanoyl-[acyl-carrier protein]. Dodecanoyl-[acyl-carrier protein] + NAD+ <=> trans-Dodec-2-enoyl-[acp] + NADH + H+ (R04724, EC 1.3.1.9). Catalysed by enoyl-[acyl-carrier protein] reductase II: ATM98_08800.
(21) Dodecanoyl-[acyl-carrier protein] + Malonyl-[acyl-carrier protein] => 3-Oxotetradecanoyl-[acp]. Dodecanoyl-[acyl-carrier protein] + Malonyl-[acyl-carrier protein] <=> 3-Oxotetradecanoyl-[acp] + CO2 + Acyl-carrier protein (R04726, EC 2.3.1.179). Catalysed by 3-oxoacyl-[acyl-carrier-protein] synthase II: ATM98_08815.
(22) 3-Oxotetradecanoyl-[acp] => (3R)-3-Hydroxytetradecanoyl-[acyl-carrier protein]. (3R)-3-Hydroxytetradecanoyl-[acyl-carrier protein] + NADP+ <=> 3-Oxotetradecanoyl-[acp] + NADPH + H+ (R04566, EC 1.1.1.100). Catalysed by 3-oxoacyl-[acyl-carrier protein] reductase: fabG, ATM98_08810.
(23) (3R)-3-Hydroxytetradecanoyl-[acyl-carrier protein] => trans-Tetradec-2-enoyl-[acp]. (3R)-3-Hydroxytetradecanoyl-[acyl-carrier protein] <=> trans-Tetradec-2-enoyl-[acp] + H2O (R04568, EC 4.2.1.59). Catalysed by 3-hydroxyacyl-[acyl-carrier-protein] dehydratase: ATM98_08825.
(24) trans-Tetradec-2-enoyl-[acp] => Tetradecanoyl-[acp]. Tetradecanoyl-[acp] + NAD+ <=> trans-Tetradec-2-enoyl-[acp] + NADH + H+ (R04966, EC 1.3.1.9). Catalysed by enoyl-[acyl-carrier protein] reductase II: ATM98_08800.
(25) Tetradecanoyl-[acp] + Malonyl-[acyl-carrier protein] => 3-Oxohexadecanoyl-[acp]. Tetradecanoyl-[acp] + Malonyl-[acyl-carrier protein] <=> 3-Oxohexadecanoyl-[acp] + CO2 + Acyl-carrier protein (R04968, EC 2.3.1.179). Catalysed by 3-oxoacyl-[acyl-carrier-protein] synthase II: ATM98_08815.
(26) 3-Oxohexadecanoyl-[acp] => (3R)-3-Hydroxypalmitoyl-[acyl-carrier protein]. (3R)-3-Hydroxypalmitoyl-[acyl-carrier protein] + NADP+ <=> 3-Oxohexadecanoyl-[acp] + NADPH + H+ (R04543, EC 1.1.1.100). Catalysed by 3-oxoacyl-[acyl-carrier protein] reductase: fabG, ATM98_08810.
(27) (3R)-3-Hydroxypalmitoyl-[acyl-carrier protein] => trans-Hexadec-2-enoyl-[acp]. (3R)-3-Hydroxypalmitoyl-[acyl-carrier protein] <=> trans-Hexadec-2-enoyl-[acp] + H2O (R04544, EC 4.2.1.59). Catalysed by 3-hydroxyacyl-[acyl-carrier-protein] dehydratase: ATM98_08825.
(28) trans-Hexadec-2-enoyl-[acp] => Hexadecanoyl-[acp]. Hexadecanoyl-[acp] + NAD+ <=> trans-Hexadec-2-enoyl-[acp] + NADH + H+ (R04969, EC 1.3.1.9). Catalysed by enoyl-[acyl-carrier protein] reductase II: ATM98_08800.

Fatty acid biosynthesis, initiation (module M00082, complete in this genome):
(1) Acetyl-CoA => Malonyl-CoA. ATP + Acetyl-CoA + HCO3- <=> ADP + Orthophosphate + Malonyl-CoA (R00742, EC 6.4.1.2). Catalysed by acetyl-CoA carboxylase, biotin carboxylase subunit: ATM98_08830; acetyl-CoA carboxylase carboxyl transferase subunit alpha: ATM98_08840; acetyl-CoA carboxylase carboxyl transferase subunit beta: ATM98_08835; acetyl-CoA carboxylase biotin carboxyl carrier protein: ATM98_08820.
(2) Malonyl-CoA => Malonyl-[acyl-carrier protein]. Malonyl-CoA + Acyl-carrier protein <=> CoA + Malonyl-[acyl-carrier protein] (R01626, EC 2.3.1.39). Catalysed by [acyl-carrier-protein] S-malonyltransferase: ATM98_08805.
(3) From the substrate of step 1: Acetyl-CoA => Acetyl-[acyl-carrier protein]. Reaction R01624. No gene is listed for this step.
(4) Acetyl-[acyl-carrier protein] + Malonyl-[acyl-carrier protein] => Acetoacetyl-[acp]. Reaction R04355 (ATM98_08815), as in step 1 of module M00083.
* Alternative to steps 3-4: Acetyl-CoA + Malonyl-[acyl-carrier protein] => Acetoacetyl-[acp]. Acetyl-CoA + Malonyl-[acyl-carrier protein] <=> Acetoacetyl-[acp] + CoA + CO2 (R10707, EC 2.3.1.180). Catalysed by 3-oxoacyl-[acyl-carrier-protein] synthase III: ATM98_08790.

Further reactions:
* Hexadecanoyl-[acp] => 3-Oxostearoyl-[acp]. Hexadecanoyl-[acp] + Malonyl-[acyl-carrier protein] <=> 3-Oxostearoyl-[acp] + Acyl-carrier protein + CO2 (R07762, EC 2.3.1.179). Catalysed by 3-oxoacyl-[acyl-carrier-protein] synthase II: ATM98_08815.
* 3-Oxostearoyl-[acp] => (3R)-3-Hydroxyoctadecanoyl-[acyl-carrier protein]. 3-Oxostearoyl-[acp] + NADPH + H+ <=> (3R)-3-Hydroxyoctadecanoyl-[acyl-carrier protein] + NADP+ (R07763, EC 1.1.1.100). Catalysed by 3-oxoacyl-[acyl-carrier protein] reductase: fabG, ATM98_08810.
* (3R)-3-Hydroxyoctadecanoyl-[acyl-carrier protein] => (2E)-Octadecenoyl-[acp]. (3R)-3-Hydroxyoctadecanoyl-[acyl-carrier protein] <=> (2E)-Octadecenoyl-[acp] + H2O (R07764, EC 2.3.1.-, 4.2.1.-). Catalysed by 3-hydroxyacyl-[acyl-carrier-protein] dehydratase: ATM98_08825.
* (2E)-Octadecenoyl-[acp] => Octadecanoyl-[acyl-carrier protein]. (2E)-Octadecenoyl-[acp] + NADH + H+ <=> Octadecanoyl-[acyl-carrier protein] + NAD+ (R07765, EC 1.3.1.9). Catalysed by enoyl-[acyl-carrier protein] reductase II: ATM98_08800.

Modules complete in this genome:
* Fatty acid biosynthesis, initiation (M00082)
* Fatty acid biosynthesis, elongation (M00083)
